# Valine, leucine and isoleucine biosynthesis - Polynucleobacter sp. TUM22923
KEGG pathway polt00290
Organism: Polynucleobacter sp. TUM22923 (Prokaryotes > Bacteria > Betaproteobacteria > Polynucleobacter)
Genes are placed on KEGG's reference pathway by orthology. The organism may not use every step.
Only part of this genome's gene assignments is listed here.
Class: Metabolism > Amino acid metabolism

[Valine/isoleucine biosynthesis, pyruvate => valine / 2-oxobutanoate => isoleucine (module M00019, complete in this genome)]
(1) Pyruvate => (S)-2-Acetolactate. (S)-2-Acetolactate + CO2 <=> 2 Pyruvate (R00226, EC 2.2.1.6). Catalysed by acetolactate synthase I/II/III large subunit: ilvB (TUM22923_06190); acetolactate synthase I/III small subunit: ilvH (TUM22923_06200).
(2) (S)-2-Acetolactate <=> 3-Hydroxy-3-methyl-2-oxobutanoic acid (R05071, EC 1.1.1.86). Catalysed by ketol-acid reductoisomerase: ilvC (TUM22923_06210).
(3) 3-Hydroxy-3-methyl-2-oxobutanoic acid <=> (R)-2,3-Dihydroxy-3-methylbutanoate. (R)-2,3-Dihydroxy-3-methylbutanoate + NADP+ <=> 3-Hydroxy-3-methyl-2-oxobutanoic acid + NADPH + H+ (R04440, EC 1.1.1.86). Catalysed by ketol-acid reductoisomerase: ilvC.
Alternative to steps 2-3: (S)-2-Acetolactate => (R)-2,3-Dihydroxy-3-methylbutanoate. (R)-2,3-Dihydroxy-3-methylbutanoate + NADP+ <=> (S)-2-Acetolactate + NADPH + H+ (R04439, EC 1.1.1.86). Catalysed by ketol-acid reductoisomerase: ilvC.
(4) (R)-2,3-Dihydroxy-3-methylbutanoate => 3-Methyl-2-oxobutanoic acid. (R)-2,3-Dihydroxy-3-methylbutanoate <=> 3-Methyl-2-oxobutanoic acid + H2O (R04441, EC 4.2.1.9). Catalysed by dihydroxy-acid dehydratase: ilvD_1 (TUM22923_04600).
(5) 3-Methyl-2-oxobutanoic acid => L-Valine. L-Valine + 2-Oxoglutarate <=> 3-Methyl-2-oxobutanoic acid + L-Glutamate (R01214, EC 2.6.1.42). Catalysed by branched-chain amino acid aminotransferase: ilvE (TUM22923_15480).
(6) New starting compound: 2-Oxobutanoate => (S)-2-Aceto-2-hydroxybutanoate. Pyruvate + 2-Oxobutanoate <=> (S)-2-Aceto-2-hydroxybutanoate + CO2 (R08648, EC 2.2.1.6). Catalysed by acetolactate synthase I/II/III large subunit: ilvB; acetolactate synthase I/III small subunit: ilvH.
(7) (S)-2-Aceto-2-hydroxybutanoate <=> (R)-3-Hydroxy-3-methyl-2-oxopentanoate (R05069, EC 1.1.1.86). Catalysed by ketol-acid reductoisomerase: ilvC.
(8) (R)-3-Hydroxy-3-methyl-2-oxopentanoate <=> (R)-2,3-Dihydroxy-3-methylpentanoate. (R)-2,3-Dihydroxy-3-methylpentanoate + NADP+ <=> (R)-3-Hydroxy-3-methyl-2-oxopentanoate + NADPH + H+ (R05068, EC 1.1.1.86). Catalysed by ketol-acid reductoisomerase: ilvC.
(9) (R)-2,3-Dihydroxy-3-methylpentanoate => (S)-3-Methyl-2-oxopentanoic acid. (R)-2,3-Dihydroxy-3-methylpentanoate <=> (S)-3-Methyl-2-oxopentanoic acid + H2O (R05070, EC 4.2.1.9). Catalysed by dihydroxy-acid dehydratase: ilvD_1.
(10) (S)-3-Methyl-2-oxopentanoic acid => L-Isoleucine. L-Isoleucine + 2-Oxoglutarate <=> (S)-3-Methyl-2-oxopentanoic acid + L-Glutamate (R02199, EC 2.6.1.42). Catalysed by branched-chain amino acid aminotransferase: ilvE.

[Leucine biosynthesis, 2-oxoisovalerate => 2-oxoisocaproate (module M00432, complete in this genome)]
(1) 3-Methyl-2-oxobutanoic acid + Acetyl-CoA => alpha-Isopropylmalate. alpha-Isopropylmalate + CoA <=> Acetyl-CoA + 3-Methyl-2-oxobutanoic acid + H2O (R01213, EC 2.3.3.13). Catalysed by 2-isopropylmalate synthase: leuA (TUM22923_06240).
(2) alpha-Isopropylmalate <=> (2R,3S)-3-Isopropylmalate. alpha-Isopropylmalate <=> 2-Isopropylmaleate + H2O (R03968, EC 4.2.1.33). Catalysed by 3-isopropylmalate/(R)-2-methylmalate dehydratase large subunit: leuC (TUM22923_08930); 3-isopropylmalate/(R)-2-methylmalate dehydratase small subunit: leuD (TUM22923_08910). Then: (2R,3S)-3-Isopropylmalate <=> 2-Isopropylmaleate + H2O (R04001, EC 4.2.1.33). Catalysed by 3-isopropylmalate/(R)-2-methylmalate dehydratase large subunit: leuC; 3-isopropylmalate/(R)-2-methylmalate dehydratase small subunit: leuD.
(3) (2R,3S)-3-Isopropylmalate => 4-Methyl-2-oxopentanoate. (2R,3S)-3-Isopropylmalate + NAD+ <=> (2S)-2-Isopropyl-3-oxosuccinate + NADH + H+ (R04426, EC 1.1.1.85). Catalysed by 3-isopropylmalate dehydrogenase: leuB (TUM22923_08900). Then: 4-Methyl-2-oxopentanoate + CO2 <=> (2S)-2-Isopropyl-3-oxosuccinate (R01652). Non-enzymatic.

[Isoleucine biosynthesis, pyruvate => 2-oxobutanoate (module M00535, partly present)]
(1) Pyruvate => (R)-2-Methylmalate. Reaction R07399.
(2) (R)-2-Methylmalate => 2-Methylmaleate. (R)-2-Methylmalate <=> 2-Methylmaleate + H2O (R03896, EC 4.2.1.35). Catalysed by 3-isopropylmalate/(R)-2-methylmalate dehydratase large subunit: leuC; 3-isopropylmalate/(R)-2-methylmalate dehydratase small subunit: leuD.
(3) 2-Methylmaleate => D-erythro-3-Methylmalate. 2-Methylmaleate + H2O <=> D-erythro-3-Methylmalate (R03898, EC 4.2.1.35). Catalysed by 3-isopropylmalate/(R)-2-methylmalate dehydratase large subunit: leuC; 3-isopropylmalate/(R)-2-methylmalate dehydratase small subunit: leuD.
(4) D-erythro-3-Methylmalate => 2-Oxobutanoate. 2-Oxobutanoate + CO2 + NADH + H+ <=> D-erythro-3-Methylmalate + NAD+ (R00994, EC 1.1.1.85). Catalysed by 3-isopropylmalate dehydrogenase: leuB.

[Further reactions]
L-Threonine => 2-Oxobutanoate. L-Threonine <=> 2-Oxobutanoate + Ammonia (R00996, EC 4.3.1.19). Catalysed by threonine dehydratase: ilvA (TUM22923_16400).
L-Leucine <=> 4-Methyl-2-oxopentanoate. L-Leucine + 2-Oxoglutarate <=> 4-Methyl-2-oxopentanoate + L-Glutamate (R01090, EC 2.6.1.42). Catalysed by branched-chain amino acid aminotransferase: ilvE.

[Modules complete in this genome]
Valine/isoleucine biosynthesis, pyruvate => valine / 2-oxobutanoate => isoleucine (M00019)
Isoleucine biosynthesis, threonine => 2-oxobutanoate => isoleucine (M00570)
Leucine biosynthesis, 2-oxoisovalerate => 2-oxoisocaproate (M00432)
